SRR9205533.asm1 (Gibbons-Lab/2021_microbiome_course_data): Lipids
Organism: an organism or community that the file does not name
5 reactions and 6 genes.
The model file names no subsystems; reactions are grouped by the subsystem or pathway that their identifiers have in BiGG, VMH, KEGG or MetaCyc, so a group may be only a fragment of its pathway.

reaction | equation | compartment | EC | gene rule | PMID
Acetyl CoA C acyltransferase  decanoyl CoA | Acetyl-CoA + Decanoyl CoA <=> 3-Oxododecanoyl-CoA + CoA | cytosol | 2.3.1.16 | - | -
Acyl CoA dehydrogenase  2 methylbutnoyl CoA | 2 2-Methylbutanoyl-CoA + O2 => 2 Trans-2-Methylbut-2-enoyl-CoA + 2 H2O | cytosol | 1.3.99.2 | k141_40_154 | -
Acyl CoA dehydrogenase  decanoyl CoA | Decanoyl CoA + NAD+ <=> Trans-Dec-2-enoyl-CoA + H+ + NADH | cytosol | 1.3.99.3 | k141_40_154 | -
Acyl-CoA dehydrogenase (hexadecanoyl-CoA) | NAD+ + Palmitoyl-CoA (n-C16:0CoA) <=> H+ + Trans-Hexadec-2-enoyl-CoA + NADH | cytosol | - | k141_40_154 | -
B-ketoacyl synthetase (n-C14:0) | Acetyl-CoA + 17 H+ + 6 Malonyl CoA + 12 NADPH => 6 CO2 + 7 CoA + 5 H2O + 12 NADP+ + Tetradecanoate (n-C14:0) | cytosol | 2.3.1.41 | (k141_25_22 and k141_38_2 and k141_55_418 and k141_56_57) or (k141_25_22 and k141_38_2 and k141_54_66 and k141_55_418 and k141_56_57) | -

Genes: k141_40_154, k141_25_22, k141_38_2, k141_55_418, k141_56_57, k141_54_66